One subsystem of sazorense (SophiaSantos/DesignOptimizationMicrobialCommunities), a genome-scale metabolic model of an organism or community that the file does not name: 13 reactions.
The model file names no subsystems; reactions are grouped by the subsystem or pathway that their identifiers have in BiGG, VMH, KEGG or MetaCyc, so a group may be only a fragment of its pathway.

- GTP + 3 H2O -> 2,5-Diamino-6-(5-phospho-D-ribosylamino)pyrimidin-4(3H)-one + Diphosphate + Formate in the cytoplasmic. GTP + 3 H2O => Formate + 2,5-Diamino-6-(5-phospho-D-ribosylamino)pyrimidin-4(3H)-one + Diphosphate, no gene assigned.
- 2,5-Diamino-6-(5-phospho-D-ribosylamino)pyrimidin-4(3H)-one + NADPH + H+ -> NADP+ + 2,5-Diamino-6-(5-phospho-D-ribitylamino)pyrimidin-4(3H)-one in the cytoplasmic. 2,5-Diamino-6-(5-phospho-D-ribosylamino)pyrimidin-4(3H)-one + NADPH + H+ => 2,5-Diamino-6-(5-phospho-D-ribitylamino)pyrimidin-4(3H)-one + NADP+, no gene assigned.
- 2,5-Diamino-6-(5-phospho-D-ribitylamino)pyrimidin-4(3H)-one + H2O -> Ammonia + 5-Amino-6-(5'-phospho-D-ribitylamino)uracil in the cytoplasmic. 2,5-Diamino-6-(5-phospho-D-ribitylamino)pyrimidin-4(3H)-one + H2O => 5-Amino-6-(5'-phospho-D-ribitylamino)uracil + Ammonia, no gene assigned.
- 5-Amino-6-(5'-phospho-D-ribitylamino)uracil + H2O -> 5-Amino-6-(1-D-ribitylamino)uracil + Orthophosphate in the cytoplasmic. 5-Amino-6-(5'-phospho-D-ribitylamino)uracil + H2O => 5-Amino-6-(1-D-ribitylamino)uracil + Orthophosphate, no gene assigned.
- L-3,4-Dihydroxybutan-2-one 4-phosphate + 5-Amino-6-(1-D-ribitylamino)uracil -> 6,7-Dimethyl-8-(D-ribityl)lumazine + Orthophosphate + 2 H2O in the cytoplasmic. 5-Amino-6-(1-D-ribitylamino)uracil + L-3,4-Dihydroxybutan-2-one 4-phosphate => 6,7-Dimethyl-8-(D-ribityl)lumazine + 2 H2O + Orthophosphate, no gene assigned.
- 2 6,7-Dimethyl-8-(D-ribityl)lumazine -> 5-Amino-6-(1-D-ribitylamino)uracil + Riboflavin in the cytoplasmic. 2 6,7-Dimethyl-8-(D-ribityl)lumazine => Riboflavin + 5-Amino-6-(1-D-ribitylamino)uracil, no gene assigned.
- ATP + Riboflavin -> ADP + FMN in the cytoplasmic. ATP + Riboflavin => ADP + FMN, no gene assigned.
- ATP + FMN -> Diphosphate + FAD in the cytoplasmic. ATP + FMN => Diphosphate + FAD, no gene assigned.
- 2,5-Diamino-6-(5-phospho-D-ribosylamino)pyrimidin-4(3H)-one + H2O -> 5-Amino-6-(5'-phosphoribosylamino)uracil + Ammonia in the cytoplasmic. 2,5-Diamino-6-(5-phospho-D-ribosylamino)pyrimidin-4(3H)-one + H2O => 5-Amino-6-(5'-phosphoribosylamino)uracil + Ammonia, no gene assigned.
- NADPH + 5-Amino-6-(5'-phosphoribosylamino)uracil + H+ -> NADP+ + 5-Amino-6-(5'-phospho-D-ribitylamino)uracil in the cytoplasmic. 5-Amino-6-(5'-phosphoribosylamino)uracil + NADPH + H+ => 5-Amino-6-(5'-phospho-D-ribitylamino)uracil + NADP+, no gene assigned.
- 2,5-Diamino-6-(5-phospho-D-ribosylamino)pyrimidin-4(3H)-one + NADH + H+ -> NAD+ + 2,5-Diamino-6-(5-phospho-D-ribitylamino)pyrimidin-4(3H)-one in the cytoplasmic. 2,5-Diamino-6-(5-phospho-D-ribosylamino)pyrimidin-4(3H)-one + NADH + H+ => 2,5-Diamino-6-(5-phospho-D-ribitylamino)pyrimidin-4(3H)-one + NAD+, no gene assigned.
- FAD + H2O -> AMP + FMN in the cytoplasmic. FAD + H2O => AMP + FMN, no gene assigned.
- D-Ribulose 5-phosphate -> L-3,4-Dihydroxybutan-2-one 4-phosphate + Formate in the cytoplasmic. D-Ribulose 5-phosphate => L-3,4-Dihydroxybutan-2-one 4-phosphate + Formate, no gene assigned.

Subsystem: Riboflavin metabolism